One subsystem of unknown_taxon_SEED_model (freiburgermsu/CommScores), a genome-scale metabolic model of an organism or community that the file does not name: 8 reactions and 12 genes.
The model file names no subsystems; reactions are grouped by the subsystem or pathway that their identifiers have in BiGG, VMH, KEGG or MetaCyc, so a group may be only a fragment of its pathway.

- NADPH + H+ + d-biotin d-sulfoxide → H2O + NADP + BIOT in the cytosol. Biotin sulfoxide reductase, encoded by BI_S3_assembly.RAST.CDS.1669 or BI_S3_assembly.RAST.CDS.1669.
- ATP + BIOT → PPi + Biotinyl-5-AMP in the cytosol. Biotin:CoA ligase (AMP-forming) (EC 6.2.1.11, 6.3.4.10, 6.3.4.11), encoded by BI_S3_assembly.RAST.CDS.4396.
- Biotinyl-5-AMP + Apo-[carboxylase] ⇌ AMP + H+ + Holo-[carboxylase] in the cytosol. Biotinyl-5'-AMP:apo-[carboxylase] ligase (AMP-forming) (EC 6.3.4.10, 6.3.4.11, 6.3.4.15), encoded by BI_S3_assembly.RAST.CDS.4396.
- L-Alanine + H+ + Pimeloyl-CoA → CoA + CO2 + 8-Amino-7-oxononanoate in the cytosol. 6 Carboxyhexanoyl CoA L alanine C carboxyhexanoyltransferase decarboxylating (EC 2.3.1.47), encoded by BI_S3_assembly.RAST.CDS.499 or BI_S3_assembly.RAST.CDS.499_mRNA.
- S-Adenosyl-L-methionine + 8-Amino-7-oxononanoate ⇌ 7-8-Diaminononanoate + S-Adenosyl-4-methylthio-2-oxobutanoate in the cytosol. S-Adenosyl-L-methionine:8-amino-7-oxononanoate aminotransferase (EC 2.6.1.62), encoded by BI_S3_assembly.RAST.CDS.497 or BI_S3_assembly.RAST.CDS.497_mRNA.
- ATP + CO2 + 7-8-Diaminononanoate → ADP + Phosphate + 3 H+ + Dethiobiotin in the cytosol. 7,8-Diaminononanoate:carbon-dioxide cyclo-ligase (EC 6.3.3.3), encoded by BI_S3_assembly.RAST.CDS.1040 or BI_S3_assembly.RAST.CDS.1040_mRNA or BI_S3_assembly.RAST.CDS.501 or BI_S3_assembly.RAST.CDS.501_mRNA.
- H2O + O-[S-(6-methoxycarbonylhexanoyl)pantetheine-4'-phosphoryl]-L-serine(1-) residue ⇌ Methanol + 7-Hydroxy-7-oxoheptanoyl-[acyl-carrier protein] in the cytosol. pimelyl acyl carrier protein methyl ester hydrolase (EC 3.1.1.85), encoded by BI_S3_assembly.RAST.CDS.1532 or BI_S3_assembly.RAST.CDS.1532_mRNA.
- L-Alanine + H+ + 7-Hydroxy-7-oxoheptanoyl-[acyl-carrier protein] → CO2 + 8-Amino-7-oxononanoate + ACP in the cytosol. RXN-11484 (EC 2.3.1.47), encoded by BI_S3_assembly.RAST.CDS.499 or BI_S3_assembly.RAST.CDS.499_mRNA.

Subsystem: Biotin metabolism